blankName (saracardoso/Metabolic_Models): Ether lipid metabolism
Organism: Homo sapiens
8 reactions and 40 genes.

1. MAR07598, EC 3.1.3.4
   2-acyl-1-alkyl-sn-glycero-3-phosphate + H2O → 1-alkyl-2-acylglycerol + Pi  (cytosol)
   Genes: PLPP1 or LPIN2 or PLPPR2 or PLPPR4 or PLPPR3 or LPIN3 or LPIN1 or PLPP2 or PLPP5 or PLPP3 or PLPP4

2. MAR07600, EC 2.7.8.2
   1-alkyl-2-acylglycerol + CDP-choline → 1-radyl-2-acyl-sn-glycero-3-phosphocholine + CMP + H+  (cytosol)
   Genes: CHPT1 or CEPT1

3. MAR07615, EC 3.1.1.4
   1-radyl-2-acyl-sn-glycero-3-phosphocholine + H2O → 1-organyl-2-lyso-sn-glycero-3-phosphocholine + H+ + fatty acid pool  (cytosol)
   Genes: PLA2G10 or PLA2G3 or PLA2G4C or PLA2G4A or PLA2G2D or PLA2G12A or PLA2G5 or PLA2G12B or PLA2G2F or PLA2G4D or PLB1 or PLA2G4F or JMJD7-PLA2G4B or PLA2G1B or PLAAT3 or PLA2G6 or PLA2G2C or PLA2G4E or PLA2G2A or PLA2G2E or PLA2G4B

4. MAR07614, EC 2.3.1.23
   1-organyl-2-lyso-sn-glycero-3-phosphocholine + acyl-CoA pool → 1-radyl-2-acyl-sn-glycero-3-phosphocholine + CoA  (cytosol)
   Genes: LPCAT2 or LPCAT3 or LPCAT1 or LPCAT4 Closed in the default model.

5. MAR07610, EC 2.7.8.2
   1-alkyl-2-acetyl-sn-glycerol + CDP-choline ⇌ 2-acetyl-1-alkyl-sn-glycero-3-phosphocholine + CMP + H+  (cytosol)
   Genes: CHPT1 or CEPT1

6. fatty acyl-CoA reduction
   2 H+ + 2 NADPH + acyl-CoA pool → CoA + 2 NADP+ + Hydroxy Alkyl Chain  (peroxisome)
   Genes: FAR2 or FAR1

7. MAR07602, EC 2.3.1.23
   1-(1-alkenyl)-sn-glycero-3-phosphoethanolamine + acyl-CoA pool → CoA + O-1-alk-1-enyl-2-acyl-sn-glycero-3-phosphoethanolamine  (cytosol)
   Genes: LPCAT2 or LPCAT3 or LPCAT1 or LPCAT4 Closed in the default model.

8. MAR07603, EC 3.1.1.4
   H2O + O-1-alk-1-enyl-2-acyl-sn-glycero-3-phosphoethanolamine → 1-(1-alkenyl)-sn-glycero-3-phosphoethanolamine + H+ + fatty acid pool  (cytosol)
   Genes: PLA2G10 or PLA2G3 or PLA2G4C or PLA2G4A or PLA2G2D or PLA2G12A or PLA2G5 or PLA2G12B or PLA2G2F or PLA2G4D or PLB1 or PLA2G4F or JMJD7-PLA2G4B or PLA2G1B or PLAAT3 or PLA2G6 or PLA2G2C or PLA2G4E or PLA2G2A or PLA2G2E or PLA2G4B Closed in the default model.